Terpenoid backbone biosynthesis in Enterococcus faecalis TX0470
Subsystem of AGORA2 Enterococcus faecalis TX0470, a genome-scale metabolic model of Enterococcus faecalis TX0470, version 2.01. It holds 11 reactions and 12 genes.

1. geranylgeranyltranstransferase, EC 2.5.1.81
   2-trans,6-trans,10-trans-geranylgeranyl diphosphate(3-) + Isopentenyl diphosphate => all-trans-Pentaprenyl diphosphate + Diphosphate  (cytosol)
   Genes: HMPREF9510_RS11380 or HMPREF9510_RS05960

2. trans-pentaprenyltranstransferase, EC 2.5.1.90
   Isopentenyl diphosphate + all-trans-Pentaprenyl diphosphate => all-trans-Hexaprenyl diphosphate + Diphosphate  (cytosol)
   Genes: HMPREF9510_RS11380 or HMPREF9510_RS05960

3. trans-hexaprenyltranstransferase, EC 2.5.1.30
   all-trans-Hexaprenyl diphosphate + Isopentenyl diphosphate => all-trans-Heptaprenyl diphosphate + Diphosphate  (cytosol)
   Genes: HMPREF9510_RS05960 and HMPREF9510_RS11380

4. all-trans-Heptaprenyltransferase, EC 2.5.1.90
   all-trans-Heptaprenyl diphosphate + Isopentenyl diphosphate => all-trans-Octaprenyl diphosphate + Diphosphate  (cytosol)

5. dimethylallyl-diphosphate:leachianone-G 2-dimethylallyltransferase
   Dimethylallyl diphosphate + Leachianone G <=> Diphosphate + Sophoraflavanone G  (cytosol)
   Genes: HMPREF9510_RS11160

6. 2-C-methyl-D-erythritol 4-phosphate cytidylyltransferase, EC 2.7.7.60
   2-C-methyl-D-erythritol 4-phosphate + CTP + H+ => 4-(cytidine 5-diphospho)-2-C-methyl-D-erythritol + Diphosphate  (cytosol)
   Genes: WP_002407651.1 or WP_002378508.1 or HMPREF9510_RS11115

7. 4-(cytidine 5-diphospho)-2-C-methyl-D-erythritol kinase, EC 2.7.1.148
   4-(cytidine 5-diphospho)-2-C-methyl-D-erythritol + ATP => 2-phospho-4-(cytidine 5-diphospho)-2-C-methyl-D-erythritol + ADP + H+  (cytosol)
   Genes: HMPREF9510_RS13235

8. 2-C-methyl-D-erythritol 2,4-cyclodiphosphate synthase, EC 4.6.1.12
   2-phospho-4-(cytidine 5-diphospho)-2-C-methyl-D-erythritol => 2-C-methyl-D-erythritol 2,4-cyclodiphosphate + CMP  (cytosol)
   Genes: HMPREF9510_RS13280 or WP_002407586.1

9. dimethylallyl-diphosphate:naringenin 8-dimethylallyltransferase
   Dimethylallyl diphosphate + Naringenin <=> Flavaprenin + Diphosphate  (cytosol)
   Genes: HMPREF9510_RS05935 or WP_002358958.1

10. S-prenyl-L-cysteine:oxygen oxidoreductase
   H2O + O2 + Prenyl-L-cysteine => L-cysteine + Hydrogen peroxide + Prenal  (cytosol)
   Genes: WP_002357448.1

11. prenyl transferase, EC 2.5.1.30
   Farnesyl diphosphate + 4 Isopentenyl diphosphate => all-trans-Heptaprenyl diphosphate + 4 Diphosphate  (cytosol)